A KEGG organism pathway
Organism: Halomonas sp. 1513 (Prokaryotes > Bacteria > other Gammaproteobacteria > Halomonas)
Projected from a reference pathway through KEGG orthologs, so not all of it need apply to this organism.

## Reactions
1-Hydroxymethylnaphthalene => 1-Naphthaldehyde. 1-Hydroxymethylnaphthalene + NAD+ <=> 1-Naphthaldehyde + NADH + H+ (R06917, EC 1.1.1.1). Catalysed by S-(hydroxymethyl)glutathione dehydrogenase / alcohol dehydrogenase: BWR19_03855, BWR19_16720.
(2-Naphthyl)methanol => 2-Naphthaldehyde. (2-Naphthyl)methanol + NAD+ <=> 2-Naphthaldehyde + NADH + H+ (R06927, EC 1.1.1.1). Catalysed by S-(hydroxymethyl)glutathione dehydrogenase / alcohol dehydrogenase: BWR19_03855, BWR19_16720.

Name of this pathway: Naphthalene degradation - Halomonas sp. 1513
KEGG pathway halo00626
Class: Metabolism > Xenobiotics biodegradation and metabolism
